# Integrated stress response (ISR) signaling pathway - Mycobacterium leprae Br4923
KEGG pathway mlb04156
Organism: Mycobacterium leprae Br4923 (Prokaryotes > Bacteria > Actinomycetota > Mycobacterium)
Projected from a reference pathway through KEGG orthologs, so not all of it need apply to this organism.
Only part of this genome's gene assignments is listed here.
Class: Cellular Processes > Cell growth and death

Genes:
  dnaK (MLBr02496): molecular chaperone DnaK [K04043]
  groEL2 (MLBr00317): chaperonin GroEL [K04077; EC 5.6.1.7]
  groEL1 (MLBr00381): chaperonin GroEL [K04077; EC 5.6.1.7]
  htpG (MLBr01623): molecular chaperone HtpG [K04079]
